Path2Models BMID000000140993: Carbon fixation pathways in prokaryotes
Organism: Planctomyces brasiliensis (strain ATCC 49424 / DSM 5305 / JCM 21570 / NBRC 103401 / IFAM 1448)
27 reactions and 49 genes.
The model assigns no subsystems; reactions are grouped by the KEGG pathway of their KEGG reaction, so a group may be only a fragment of its pathway. Arrows are two-way because the pipeline did not curate directions.

1. Succinate:CoA ligase (ADP-forming) (MNXR4958_i), EC 6.2.1.4, 6.2.1.5
   ADP + phosphate + succinyl-CoA(5-) <=> CoA + succinate(2-) + ATP  (intracellular)
   Genes: Plabr_2855 or Plabr_2857

2. Succinate:(acceptor) oxidoreductase (MNXR55430_i), EC 1.3.5.1, 1.3.99.1
   H(+) + succinate(2-) + FAD <=> H(+) + FADH2 + fumarate(2-)  (intracellular)
   Genes: Plabr_2859 or Plabr_2860 or Plabr_2861

3. (S)-malate hydro-lyase (fumarate-forming) (MNXR2338_i), EC 4.2.1.2
   H2O + fumarate(2-) <=> (S)-malate  (intracellular)
   Genes: Plabr_1370 or MetaCyc_GH5Q_1389_MONOMER

4. (S)-malate:NAD+ oxidoreductase (MNXR3464_i), EC 1.1.1.299, 1.1.1.37, 1.1.1.38
   H(+) + NADH(2-) + oxaloacetate <=> NAD(+) + (S)-malate  (intracellular)
   Genes: Plabr_2919 or MetaCyc_GH5Q_2772_MONOMER or MetaCyc_GH5Q_2956_MONOMER

5. succinyl-CoA:malate CoA-transferase (MNXR14596_i), EC 2.8.3.-
   succinyl-CoA(5-) + (S)-malate <=> (S)-malyl-CoA + succinate(2-)  (intracellular)
   Genes: Plabr_2855 or Plabr_2857

6. (S)-3-Hydroxybutanoyl-CoA:NAD+ oxidoreductase (MNXR2899_i), EC 1.1.1.157, 1.1.1.211, 1.1.1.35
   H(+) + NADH(2-) + acetoacetyl-CoA(4-) <=> (S)-3-hydroxybutanoyl-CoA(4-) + NAD(+)  (intracellular)
   Genes: Plabr_2886

7. (S)-3-Hydroxybutanoyl-CoA hydro-lyase (MNXR1863_i), EC 4.2.1.-, 4.2.1.116, 4.2.1.17, 4.2.1.55
   H2O + crotonoyl-CoA(4-) <=> (S)-3-hydroxybutanoyl-CoA(4-)  (intracellular)
   Genes: Plabr_2886 or Plabr_0433 or MetaCyc_GH5Q_441_MONOMER

8. 5-methyltetrahydrofolate:NAD+ oxidoreductase (MNXR3644_i), EC 1.5.1.20
   H(+) + NADH(2-) + (6R)-5,10-methylenetetrahydrofolate <=> 5-methyltetrahydrofolate(2-) + NAD(+)  (intracellular)
   Genes: Plabr_2291 or MetaCyc_GH5Q_2324_MONOMER

9. isocitrate hydro-lyase (cis-aconitate-forming) (MNXR30609_i), EC 4.2.1.3
   H2O + cis-aconitate(3-) <=> isocitrate(3-)  (intracellular)
   Genes: Plabr_1968

10. Isocitrate:NADP+ oxidoreductase (decarboxylating) (MNXR31729_i), EC 1.1.1.42
   CO(2) + 2-oxoglutarate + NADPH <=> NADP(+) + isocitrate(3-)  (intracellular)
   Genes: Plabr_2312

11. 5,10-methylenetetrahydrofolate:NADP+ oxidoreductase (MNXR3642_i), EC 1.5.1.5
   (6R)-5,10-methylenetetrahydrofolate + NADP(+) <=> (6R)-5,10-methenyltetrahydrofolate + NADPH  (intracellular)
   Genes: Plabr_2261 or MetaCyc_GH5Q_91_MONOMER or MetaCyc_GH5Q_2293_MONOMER

12. 5,10-Methenyltetrahydrofolate 5-hydrolase (decyclizing) (MNXR3641_i), EC 3.5.4.9, 6.3.4.3
   H2O + (6R)-5,10-methenyltetrahydrofolate <=> H(+) + 10-formyltetrahydrofolate(2-)  (intracellular)
   Genes: Plabr_2261 or MetaCyc_GH5Q_2293_MONOMER

13. Formate:tetrahydrofolate ligase (ADP-forming) (MNXR2319_i), EC 3.5.4.9, 6.3.4.3
   ATP + formate + (6S)-5,6,7,8-tetrahydrofolate <=> 10-formyltetrahydrofolate(2-) + ADP + phosphate  (intracellular)
   Genes: Plabr_1399 or Plabr_2024 or MetaCyc_GH5Q_2293_MONOMER

14. citrate hydro-lyase (cis-aconitate-forming) (MNXR443_i), EC 4.2.1.3, 4.2.1.4
   H2O + cis-aconitate(3-) <=> citrate  (intracellular)
   Genes: Plabr_1968 or MetaCyc_GH5Q_1993_MONOMER

15. acetyl-CoA:oxaloacetate C-acetyltransferase [(pro-S)-carboxymethyl-forming, ADP-phosphorylating] (MNXR389_i), EC 2.3.3.8, 4.1.3.6
   CoA + citrate + ATP <=> acetyl-CoA(4-) + oxaloacetate + ADP + phosphate  (intracellular)
   Genes: Plabr_0306

16. Acetate:CoA ligase (AMP-forming) (MNXR453_i), EC 6.2.1.1
   diphosphate(3-) + AMP + acetyl-CoA(4-) <=> CoA + acetate + ATP  (intracellular)
   Genes: Plabr_0856 or MetaCyc_GH5Q_869_MONOMER

17. ATP:acetate phosphotransferase (MNXR390_i), EC 2.7.2.1, 2.7.2.15
   acetyl phosphate(2-) + ADP <=> acetate + ATP  (intracellular)
   Genes: Plabr_4075 or MetaCyc_GH5Q_4120_MONOMER

18. Acetyl-CoA:acetyl-CoA C-acetyltransferase (MNXR341_i), EC 2.3.1.16, 2.3.1.9
   CoA + acetoacetyl-CoA(4-) <=> 2 acetyl-CoA(4-)  (intracellular)
   Genes: Plabr_2887

19. acetyl-CoA:phosphate acetyltransferase (MNXR4502_i), EC 2.3.1.8
   CoA + acetyl phosphate(2-) <=> acetyl-CoA(4-) + phosphate  (intracellular)
   Genes: Plabr_4072 or MetaCyc_GH5Q_4117_MONOMER

20. Acetyl-CoA:carbon-dioxide ligase (ADP-forming) (MNXR358_i), EC 6.4.1.2
   H(+) + malonyl-CoA(5-) + ADP + phosphate <=> acetyl-CoA(4-) + ATP + bicarbonate  (intracellular)
   Genes: Plabr_0465 or Plabr_0466 or Plabr_2413 or Plabr_2865

21. Pyruvate:carbon-dioxide ligase (ADP-forming) (MNXR4112_i), EC 6.4.1.1
   pyruvate + ATP + bicarbonate <=> H(+) + oxaloacetate + ADP + phosphate  (intracellular)
   Genes: Plabr_3574 or MetaCyc_GH5Q_3616_MONOMER

22. phosphate:oxaloacetate carboxy-lyase (adding phosphate;phosphoenolpyruvate-forming) (MNXR4381_i), EC 4.1.1.31
   H(+) + oxaloacetate + phosphate <=> CO(2) + H2O + phosphoenolpyruvate  (intracellular)
   Genes: Plabr_1936

23. 2-oxoglutarate:ferredoxin oxidoreductase (decarboxylating) (MNXR3972_i), EC 1.2.7.3
   2 H(+) + CO(2) + 2 reduced ferredoxin + succinyl-CoA(5-) <=> CoA + 2 oxidized ferredoxin + 2-oxoglutarate  (intracellular)
   Genes: Plabr_2852 or Plabr_2853 or Plabr_0429 or Plabr_0430 or Plabr_0782 or Plabr_4534

24. pyruvate:ferredoxin 2-oxidoreductase (CoA-acetylating) (MNXR56605_i), EC 1.2.7.-, 1.2.7.1
   H(+) + CO(2) + reduced ferredoxin + acetyl-CoA(4-) <=> CoA + oxidized ferredoxin + pyruvate  (intracellular)
   Genes: Plabr_0429 or Plabr_4532 or Plabr_4533 or Plabr_4534

25. ATP:pyruvate,phosphate phosphotransferase (MNXR4389_i), EC 2.7.9.1
   pyruvate + ATP + phosphate <=> H(+) + diphosphate(3-) + AMP + phosphoenolpyruvate  (intracellular)
   Genes: Plabr_3585 or MetaCyc_GH5Q_3627_MONOMER

26. ATP:pyruvate,water phosphotransferase (MNXR4414_i), EC 2.7.9.2
   H2O + pyruvate + ATP <=> 2 H(+) + AMP + phosphoenolpyruvate + phosphate  (intracellular)
   Genes: Plabr_0461

27. 3-Hydroxypropionyl-CoA hydro-lyase (MNXR4458_i), EC 4.2.1.116, 4.2.1.17
   H2O + acryloyl-CoA(4-) <=> 3-hydroxypropanoyl-CoA(4-)  (intracellular)
   Genes: Plabr_2886

Genes: Plabr_0856, MetaCyc_GH5Q_869_MONOMER, Plabr_2852, Plabr_2853, Plabr_0429, Plabr_0430, Plabr_0782, Plabr_4534, Plabr_2855, Plabr_2857, Plabr_1370, MetaCyc_GH5Q_1389_MONOMER, Plabr_1968, MetaCyc_GH5Q_1993_MONOMER, Plabr_2919, MetaCyc_GH5Q_2772_MONOMER, MetaCyc_GH5Q_2956_MONOMER, Plabr_3574, MetaCyc_GH5Q_3616_MONOMER, Plabr_2886, Plabr_0433, MetaCyc_GH5Q_441_MONOMER, Plabr_2887, Plabr_4072, MetaCyc_GH5Q_4117_MONOMER, Plabr_4075, MetaCyc_GH5Q_4120_MONOMER, Plabr_3585, MetaCyc_GH5Q_3627_MONOMER, Plabr_0465, Plabr_0466, Plabr_2413, Plabr_2865, Plabr_2859, Plabr_2860, Plabr_2861, Plabr_2291, MetaCyc_GH5Q_2324_MONOMER, Plabr_2261, MetaCyc_GH5Q_2293_MONOMER, MetaCyc_GH5Q_91_MONOMER, Plabr_1399, Plabr_2024, Plabr_4532, Plabr_4533, Plabr_0306, Plabr_1936, Plabr_0461, Plabr_2312